Pathway: Microbial metabolism in diverse environments - Ruania suaedae (part 1 of 2)
KEGG pathway rsua01120
Organism: Ruania suaedae (Prokaryotes > Bacteria > Actinomycetota > Ruania)
Derived from the reference map by orthology, which does not show that the pathway is active here.
Class: Pathway map

[Pentose phosphate pathway (Pentose phosphate cycle) (module M00004, complete in this genome)]
Step 1: beta-D-Glucose 6-phosphate <=> D-Glucono-1,5-lactone 6-phosphate. beta-D-Glucose 6-phosphate + NADP+ <=> D-Glucono-1,5-lactone 6-phosphate + NADPH + H+ (R02736, EC 1.1.1.363, 1.1.1.49). Catalysed by glucose-6-phosphate 1-dehydrogenase: zwf (LQF12_07705), LQF12_09755. Alternatively: beta-D-Glucose 6-phosphate + NAD+ <=> D-Glucono-1,5-lactone 6-phosphate + NADH + H+ (R10907, EC 1.1.1.363, 1.1.1.388). Catalysed by glucose-6-phosphate 1-dehydrogenase: zwf, LQF12_09755; NAD+ dependent glucose-6-phosphate dehydrogenase: LQF12_03265.
Step 2: D-Glucono-1,5-lactone 6-phosphate <=> 6-Phospho-D-gluconate. D-Glucono-1,5-lactone 6-phosphate + H2O <=> 6-Phospho-D-gluconate (R02035, EC 3.1.1.31). Catalysed by 6-phosphogluconolactonase: pgl (LQF12_07695).
Step 3: 6-Phospho-D-gluconate <=> D-Ribulose 5-phosphate. 6-Phospho-D-gluconate + NADP+ <=> D-Ribulose 5-phosphate + CO2 + NADPH + H+ (R01528, EC 1.1.1.44). Catalysed by 6-phosphogluconate dehydrogenase: gnd (LQF12_00015), gndA (LQF12_09605). Alternatively: 6-Phospho-D-gluconate + NAD+ <=> D-Ribulose 5-phosphate + CO2 + NADH + H+ (R10221, EC 1.1.1.343). Catalysed by 6-phosphogluconate dehydrogenase: gnd, gndA.
Step 4: D-Ribulose 5-phosphate <=> D-Xylulose 5-phosphate (R01529, EC 5.1.3.1). Catalysed by ribulose-phosphate 3-epimerase: rpe (LQF12_08240).
Step 5: From the product of step 3: D-Ribulose 5-phosphate <=> D-Ribose 5-phosphate. D-Ribose 5-phosphate <=> D-Ribulose 5-phosphate (R01056, EC 5.3.1.6). Catalysed by ribose 5-phosphate isomerase B: LQF12_01440, LQF12_05645.
Step 6: D-Ribose 5-phosphate + D-Xylulose 5-phosphate <=> Sedoheptulose 7-phosphate + D-Glyceraldehyde 3-phosphate. Sedoheptulose 7-phosphate + D-Glyceraldehyde 3-phosphate <=> D-Ribose 5-phosphate + D-Xylulose 5-phosphate (R01641, EC 2.2.1.1). Catalysed by transketolase: tkt (LQF12_07715).
Step 7: Sedoheptulose 7-phosphate + D-Glyceraldehyde 3-phosphate <=> D-Erythrose 4-phosphate + D-Fructose 6-phosphate (R08575, EC 2.2.1.2). Catalysed by transaldolase: tal (LQF12_07710).
Step 8: D-Erythrose 4-phosphate + D-Xylulose 5-phosphate <=> D-Fructose 6-phosphate + D-Glyceraldehyde 3-phosphate. D-Fructose 6-phosphate + D-Glyceraldehyde 3-phosphate <=> D-Erythrose 4-phosphate + D-Xylulose 5-phosphate (R01067, EC 2.2.1.1). Catalysed by transketolase: tkt.
Step 9: D-Fructose 6-phosphate <=> alpha-D-Glucose 6-phosphate. alpha-D-Glucose 6-phosphate <=> D-Fructose 6-phosphate (R13199, EC 5.3.1.9). Catalysed by glucose-6-phosphate isomerase: pgi (LQF12_15095).
Step 10: alpha-D-Glucose 6-phosphate <=> beta-D-Glucose 6-phosphate (R02739, EC 5.3.1.9). Catalysed by glucose-6-phosphate isomerase: pgi.

[Ectoine biosynthesis, aspartate => ectoine (module M00033, complete in this genome)]
Step 1: L-Aspartate <=> 4-Phospho-L-aspartate. ATP + L-Aspartate <=> ADP + 4-Phospho-L-aspartate (R00480, EC 2.7.2.4). Catalysed by aspartate kinase: LQF12_01845.
Step 2: 4-Phospho-L-aspartate <=> L-Aspartate 4-semialdehyde. L-Aspartate 4-semialdehyde + Orthophosphate + NADP+ <=> 4-Phospho-L-aspartate + NADPH + H+ (R02291, EC 1.2.1.11). Catalysed by aspartate-semialdehyde dehydrogenase: LQF12_01850.
Step 3: L-Aspartate 4-semialdehyde <=> L-2,4-Diaminobutanoate. L-Glutamate + L-Aspartate 4-semialdehyde <=> 2-Oxoglutarate + L-2,4-Diaminobutanoate (R06977, EC 2.6.1.76). Catalysed by diaminobutyrate-2-oxoglutarate transaminase: ectB (LQF12_05565).
Step 4: L-2,4-Diaminobutanoate <=> N(gamma)-Acetyldiaminobutyrate. L-2,4-Diaminobutanoate + Acetyl-CoA <=> N(gamma)-Acetyldiaminobutyrate + CoA (R06978, EC 2.3.1.178). Catalysed by L-2,4-diaminobutyric acid acetyltransferase: ectA (LQF12_05570).
Step 5: N(gamma)-Acetyldiaminobutyrate <=> Ectoine. N(gamma)-Acetyldiaminobutyrate <=> H2O + Ectoine (R06979, EC 4.2.1.108). Catalysed by L-ectoine synthase: LQF12_05560.

[Methylcitrate cycle (module M00982, complete in this genome)]
Step 1: Oxaloacetate + Propanoyl-CoA <=> 2-Methylcitrate. 2-Methylcitrate + CoA <=> Propanoyl-CoA + Oxaloacetate + H2O (R00931, EC 2.3.3.5). Catalysed by 2-methylcitrate synthase: LQF12_01900.
Step 2: 2-Methylcitrate <=> 2-Methyl-trans-aconitate. Reaction R11263. No gene is listed for this step.
Step 3: 2-Methyl-trans-aconitate <=> (Z)-But-2-ene-1,2,3-tricarboxylate. Reaction R11264. No gene is listed for this step.
  Alternative to steps 2-3: 2-Methylcitrate <=> (Z)-But-2-ene-1,2,3-tricarboxylate. 2-Methylcitrate <=> (Z)-But-2-ene-1,2,3-tricarboxylate + H2O (R04424, EC 4.2.1.79). Catalysed by 2-methylcitrate dehydratase: LQF12_01890.
Step 4: (Z)-But-2-ene-1,2,3-tricarboxylate <=> (2S,3R)-3-Hydroxybutane-1,2,3-tricarboxylate. (2S,3R)-3-Hydroxybutane-1,2,3-tricarboxylate <=> (Z)-But-2-ene-1,2,3-tricarboxylate + H2O (R04425, EC 4.2.1.99). Catalysed by aconitate hydratase A / 2-methylisocitrate dehydratase: acnA (LQF12_08680).
Step 5: (2S,3R)-3-Hydroxybutane-1,2,3-tricarboxylate <=> Succinate. (2S,3R)-3-Hydroxybutane-1,2,3-tricarboxylate <=> Pyruvate + Succinate (R00409, EC 4.1.3.30). Catalysed by methylisocitrate lyase: prpB (LQF12_01895).
Step 6: Succinate <=> Fumarate. Quinone + Succinate <=> Hydroquinone + Fumarate (R02164, EC 1.3.5.1). Catalysed by succinate dehydrogenase flavoprotein subunit: LQF12_11670, LQF12_13755; succinate dehydrogenase iron-sulfur subunit: LQF12_11665; succinate dehydrogenase cytochrome b subunit: LQF12_11675.
Step 7: Fumarate <=> (S)-Malate. (S)-Malate <=> Fumarate + H2O (R01082, EC 4.2.1.2). Catalysed by fumarate hydratase, class II: LQF12_04300.
Step 8: (S)-Malate <=> Oxaloacetate. (S)-Malate + NAD+ <=> Oxaloacetate + NADH + H+ (R00342, EC 1.1.1.37). Catalysed by malate dehydrogenase: LQF12_04545.

[Dissimilatory nitrate reduction, nitrate => ammonia (module M00530, complete in this genome)]
Step 1: Nitrate <=> Nitrite. Nitrite + Acceptor + H2O <=> Nitrate + Reduced acceptor (R00798, EC 1.7.99.-). Catalysed by assimilatory nitrate reductase electron transfer subunit: LQF12_05745; nitrate reductase / nitrite oxidoreductase, alpha subunit: LQF12_10045; nitrate reductase / nitrite oxidoreductase, beta subunit: narH (LQF12_10040); assimilatory nitrate reductase catalytic subunit: LQF12_05740; nitrate reductase gamma subunit: narI (LQF12_10030). Alternatively: Nitrate + Hydroquinone <=> Nitrite + Quinone + H2O (R09497, EC 1.7.5.1). Catalysed by nitrate reductase / nitrite oxidoreductase, alpha subunit: LQF12_10045; nitrate reductase / nitrite oxidoreductase, beta subunit: narH; nitrate reductase gamma subunit: narI.
Step 2: Nitrite <=> Ammonia. Ammonia + 3 NAD+ + 2 H2O <=> Nitrite + 3 NADH + 3 H+ (R00787, EC 1.7.1.15). Catalysed by nitrite reductase (NADH) large subunit: nirB (LQF12_05750); nitrite reductase (NADH) small subunit: nirD (LQF12_05755).

[Phosphate acetyltransferase-acetate kinase pathway, acetyl-CoA => acetate (module M00579, complete in this genome)]
Step 1: Acetyl-CoA <=> Acetyl phosphate. Acetyl-CoA + Orthophosphate <=> CoA + Acetyl phosphate (R00230, EC 2.3.1.8). Catalysed by phosphate acetyltransferase: pta (LQF12_04330).
Step 2: Acetyl phosphate <=> Acetate. ATP + Acetate <=> ADP + Acetyl phosphate (R00315, EC 2.7.2.1). Catalysed by acetate kinase: LQF12_04325.

[Reductive pentose phosphate cycle (Calvin cycle) (module M00165, partly present)]
Step 1: CO2 + D-Ribulose 1,5-bisphosphate <=> 3-Phospho-D-glycerate. Reaction R00024. No gene is listed for this step.
Step 2: 3-Phospho-D-glycerate <=> 3-Phospho-D-glyceroyl phosphate. ATP + 3-Phospho-D-glycerate <=> ADP + 3-Phospho-D-glyceroyl phosphate (R01512, EC 2.7.2.3). Catalysed by phosphoglycerate kinase: LQF12_07670.
Step 3: 3-Phospho-D-glyceroyl phosphate <=> D-Glyceraldehyde 3-phosphate. D-Glyceraldehyde 3-phosphate + Orthophosphate + NAD+ <=> 3-Phospho-D-glyceroyl phosphate + NADH + H+ (R01061, EC 1.2.1.12). Catalysed by glyceraldehyde 3-phosphate dehydrogenase (phosphorylating): gap (LQF12_07665).
Step 4: D-Glyceraldehyde 3-phosphate <=> Glycerone phosphate (R01015, EC 5.3.1.1). Catalysed by triosephosphate isomerase (TIM): tpiA (LQF12_07675).
Step 5: D-Glyceraldehyde 3-phosphate + Glycerone phosphate <=> D-Fructose 1,6-bisphosphate. D-Fructose 1,6-bisphosphate <=> Glycerone phosphate + D-Glyceraldehyde 3-phosphate (R01068, EC 4.1.2.13). Catalysed by fructose-bisphosphate aldolase, class II: LQF12_07110, LQF12_09830, LQF12_10290, fbaA (LQF12_14520).
Step 6: D-Fructose 1,6-bisphosphate <=> D-Fructose 6-phosphate. Reaction R00762. No gene is listed for this step.
Step 7: D-Fructose 6-phosphate + D-Glyceraldehyde 3-phosphate <=> D-Erythrose 4-phosphate + D-Xylulose 5-phosphate. Reaction R01067 (tkt), as in step 8 of module M00004.
Step 8: D-Erythrose 4-phosphate + Glycerone phosphate <=> Sedoheptulose 1,7-bisphosphate. Sedoheptulose 1,7-bisphosphate <=> Glycerone phosphate + D-Erythrose 4-phosphate (R01829, EC 4.1.2.13). Catalysed by fructose-bisphosphate aldolase, class II: LQF12_07110, LQF12_09830, LQF12_10290, fbaA.
Step 9: From the product of step 7: D-Erythrose 4-phosphate + D-Fructose 6-phosphate <=> Sedoheptulose 7-phosphate + D-Glyceraldehyde 3-phosphate. Reaction R08575 (tal), as in step 7 of module M00004.
Step 10: From the product of step 8: Sedoheptulose 1,7-bisphosphate <=> Sedoheptulose 7-phosphate. Reaction R01845. No gene is listed for this step.
Step 11: Sedoheptulose 7-phosphate + D-Glyceraldehyde 3-phosphate <=> D-Ribose 5-phosphate + D-Xylulose 5-phosphate. Reaction R01641 (tkt), as in step 6 of module M00004.
Step 12: D-Ribose 5-phosphate <=> D-Ribulose 5-phosphate. Reaction R01056 (LQF12_01440, LQF12_05645), as in step 5 of module M00004.
Step 13: From the product of step 11: D-Xylulose 5-phosphate <=> D-Ribulose 5-phosphate. Reaction R01529 (rpe), as in step 4 of module M00004.
Step 14: D-Ribulose 5-phosphate <=> D-Ribulose 1,5-bisphosphate. Reaction R01523. No gene is listed for this step.

[Reductive citrate cycle (Arnon-Buchanan cycle) (module M00173, partly present)]
Step 1: Acetyl-CoA <=> Pyruvate. Reaction R01196 or R10866. No gene is listed for this step.
Step 2: Pyruvate <=> Phosphoenolpyruvate. Reaction R00199 or R00206. No gene is listed for this step.
Step 3: Phosphoenolpyruvate <=> Oxaloacetate. Orthophosphate + Oxaloacetate <=> H2O + Phosphoenolpyruvate + CO2 (R00345, EC 4.1.1.31). Catalysed by phosphoenolpyruvate carboxylase: LQF12_05340.
Step 4: Oxaloacetate <=> (S)-Malate. Reaction R00342 (LQF12_04545), as in step 8 of module M00982.
Step 5: (S)-Malate <=> Fumarate. Reaction R01082 (LQF12_04300), as in step 7 of module M00982.
Step 6: Fumarate <=> Succinate. Reaction R02164 (LQF12_11670, LQF12_13755, LQF12_11665, LQF12_11675), as in step 6 of module M00982.
Step 7: Succinate <=> Succinyl-CoA. ATP + Succinate + CoA <=> ADP + Orthophosphate + Succinyl-CoA (R00405, EC 6.2.1.5). Catalysed by succinyl-CoA synthetase alpha subunit: sucD (LQF12_04495); succinyl-CoA synthetase beta subunit: sucC (LQF12_04490).
Step 8: Succinyl-CoA <=> 2-Oxoglutarate. Reaction R01197. No gene is listed for this step.
Step 9: 2-Oxoglutarate <=> Isocitrate. Isocitrate + NADP+ <=> 2-Oxoglutarate + CO2 + NADPH + H+ (R00267, EC 1.1.1.42). Catalysed by isocitrate dehydrogenase: LQF12_12365.
Step 10: Isocitrate <=> cis-Aconitate. Isocitrate <=> cis-Aconitate + H2O (R01900, EC 4.2.1.3). Catalysed by aconitate hydratase A / 2-methylisocitrate dehydratase: acnA.
Step 11: cis-Aconitate <=> Citrate. Citrate <=> cis-Aconitate + H2O (R01325, EC 4.2.1.3). Catalysed by aconitate hydratase A / 2-methylisocitrate dehydratase: acnA.
Step 12: Citrate <=> (3S)-Citryl-CoA. Reaction R01322. No gene is listed for this step.
Step 13: (3S)-Citryl-CoA <=> Oxaloacetate + Acetyl-CoA. Reaction R00354. No gene is listed for this step.

[Semi-phosphorylative Entner-Doudoroff pathway, gluconate => glycerate-3P (module M00308, partly present)]
Step 1: D-Gluconic acid <=> 2-Dehydro-3-deoxy-D-gluconate. Reaction R01538. No gene is listed for this step.
Step 2: 2-Dehydro-3-deoxy-D-gluconate <=> 2-Dehydro-3-deoxy-6-phospho-D-gluconate. ATP + 2-Dehydro-3-deoxy-D-gluconate <=> ADP + 2-Dehydro-3-deoxy-6-phospho-D-gluconate (R01541, EC 2.7.1.45). Catalysed by 2-dehydro-3-deoxygluconokinase: LQF12_10635.
Step 3: 2-Dehydro-3-deoxy-6-phospho-D-gluconate <=> D-Glyceraldehyde 3-phosphate + Pyruvate (R05605, EC 4.1.2.14). Catalysed by 2-dehydro-3-deoxyphosphogluconate aldolase / (4S)-4-hydroxy-2-oxoglutarate aldolase: eda (LQF12_10630).
Step 4: D-Glyceraldehyde 3-phosphate <=> 3-Phospho-D-glyceroyl phosphate. Reaction R01061 (gap), as in step 3 of module M00165.
Step 5: 3-Phospho-D-glyceroyl phosphate <=> 3-Phospho-D-glycerate. Reaction R01512 (LQF12_07670), as in step 2 of module M00165.

[Assimilatory sulfate reduction, sulfate => H2S (module M00176, partly present)]
Step 1: Sulfate <=> Adenylyl sulfate. ATP + Sulfate <=> Diphosphate + Adenylyl sulfate (R00529, EC 2.7.7.4). Catalysed by sulfate adenylyltransferase subunit 1: LQF12_14120; sulfate adenylyltransferase subunit 2: LQF12_14115.
Step 2: Adenylyl sulfate <=> 3'-Phosphoadenylyl sulfate. Reaction R00509. No gene is listed for this step.
Step 3: 3'-Phosphoadenylyl sulfate <=> Sulfite. Thioredoxin + 3'-Phosphoadenylyl sulfate <=> Thioredoxin disulfide + Sulfite + Adenosine 3',5'-bisphosphate (R02021, EC 1.8.4.8). Catalysed by phosphoadenosine phosphosulfate reductase: LQF12_14110.
Step 4: Sulfite <=> Hydrogen sulfide. Hydrogen sulfide + 6 Oxidized ferredoxin + 3 H2O <=> Sulfite + 6 Reduced ferredoxin + 6 H+ (R00859, EC 1.8.7.1). Catalysed by sulfite reductase (ferredoxin): LQF12_14105.

[Further reactions]
  Acetyl-CoA <=> Malonyl-CoA. ATP + Acetyl-CoA + HCO3- <=> ADP + Orthophosphate + Malonyl-CoA (R00742, EC 6.4.1.2). Catalysed by acetyl-CoA/propionyl-CoA/long-chain acyl-CoA carboxylase, biotin carboxylase, biotin carboxyl carrier protein: LQF12_12275.
  Propanoyl-CoA <=> (S)-Methylmalonyl-CoA. ATP + Propanoyl-CoA + HCO3- <=> ADP + Orthophosphate + (S)-Methylmalonyl-CoA (R01859, EC 6.4.1.3). Catalysed by acetyl-CoA/propionyl-CoA/long-chain acyl-CoA carboxylase, biotin carboxylase, biotin carboxyl carrier protein: LQF12_12275; propionyl-CoA/long-chain acyl-CoA carboxylase carboxyl transferase subunit: LQF12_12250.
  Acetoacetyl-CoA <=> Acetyl-CoA. 2 Acetyl-CoA <=> CoA + Acetoacetyl-CoA (R00238, EC 2.3.1.16, 2.3.1.9). Catalysed by acetyl-CoA C-acetyltransferase: LQF12_14400; acetyl-CoA acyltransferase: LQF12_08645.
  Catechol <=> 2-Hydroxymuconate semialdehyde. Catechol + Oxygen <=> 2-Hydroxymuconate semialdehyde (R00816, EC 1.13.11.2). Catalysed by catechol 2,3-dioxygenase: LQF12_14890.
  4-Methylcatechol <=> 2-Hydroxy-5-methyl-cis,cis-muconic semialdehyde. 4-Methylcatechol + Oxygen <=> 2-Hydroxy-5-methyl-cis,cis-muconic semialdehyde (R05295, EC 1.13.11.2). Catalysed by catechol 2,3-dioxygenase: LQF12_14890.
  Oxaloacetate + Acetyl-CoA <=> Citrate. Citrate + CoA <=> Acetyl-CoA + H2O + Oxaloacetate (R00351, EC 2.3.3.1, 2.3.3.5). Catalysed by citrate synthase: LQF12_03165, LQF12_12300; 2-methylcitrate synthase: LQF12_01900.
  Isocitrate <=> Oxalosuccinate. Isocitrate + NADP+ <=> Oxalosuccinate + NADPH + H+ (R01899, EC 1.1.1.42). Catalysed by isocitrate dehydrogenase: LQF12_12365.
  Oxalosuccinate <=> 2-Oxoglutarate. Oxalosuccinate <=> 2-Oxoglutarate + CO2 (R00268, EC 1.1.1.42). Catalysed by isocitrate dehydrogenase: LQF12_12365.
  2-Oxoglutarate <=> L-Glutamate. L-Glutamate + NADP+ + H2O <=> 2-Oxoglutarate + Ammonia + NADPH + H+ (R00248, EC 1.4.1.13, 1.4.1.3, 1.4.1.4). Catalysed by glutamate dehydrogenase (NAD(P)+): LQF12_05450; glutamate dehydrogenase (NADP+): gdhA (LQF12_07955); glutamate synthase (NADPH) large chain: gltB (LQF12_07485); glutamate synthase (NADPH) small chain: LQF12_07490.
  5-Oxopentanoate <=> Glutarate. 5-Oxopentanoate + NAD+ + H2O <=> Glutarate + NADH + H+ (R02401, EC 1.2.1.20). Catalysed by succinate-semialdehyde dehydrogenase / glutarate-semialdehyde dehydrogenase: LQF12_12235.
  Glycine <=> L-Serine. 5,10-Methylenetetrahydrofolate + Glycine + H2O <=> Tetrahydrofolate + L-Serine (R00945, EC 2.1.2.1). Catalysed by glycine hydroxymethyltransferase: LQF12_04570.
  D-Glycerate <=> 2-Phospho-D-glycerate. D-Glycerate + ATP <=> 2-Phospho-D-glycerate + ADP (R08572, EC 2.7.1.165). Catalysed by glycerate 2-kinase: LQF12_08920, LQF12_10225, LQF12_11125.
  2-Phospho-D-glycerate <=> Phosphoenolpyruvate. 2-Phospho-D-glycerate <=> Phosphoenolpyruvate + H2O (R00658, EC 4.2.1.11). Catalysed by enolase 1/2/3: eno (LQF12_04235).
  trans-Cinnamate <=> cis-3-(3-Carboxyethenyl)-3,5-cyclohexadiene-1,2-diol. trans-Cinnamate + Oxygen + NADH + H+ <=> cis-3-(3-Carboxyethenyl)-3,5-cyclohexadiene-1,2-diol + NAD+ (R06783, EC 1.14.12.19). Catalysed by 3-phenylpropionate/trans-cinnamate dioxygenase ferredoxin component: LQF12_06950.
  (3S)-3-Hydroxyadipyl-CoA <=> 3-Oxoadipyl-CoA. (3S)-3-Hydroxyadipyl-CoA + NAD+ <=> 3-Oxoadipyl-CoA + NADH + H+ (R06941, EC 1.1.1.157). Catalysed by 3-hydroxybutyryl-CoA dehydrogenase: LQF12_00240.
  3-Oxoadipyl-CoA <=> Succinyl-CoA. Succinyl-CoA + Acetyl-CoA <=> CoA + 3-Oxoadipyl-CoA (R00829, EC 2.3.1.16). Catalysed by acetyl-CoA acyltransferase: LQF12_08645.
  5,10-Methylenetetrahydromethanopterin <=> 5-Methyl-5,6,7,8-tetrahydromethanopterin. 5,10-Methylenetetrahydromethanopterin + Reduced coenzyme F420 <=> 5-Methyl-5,6,7,8-tetrahydromethanopterin + Coenzyme F420 (R04464, EC 1.5.98.2). Catalysed by 5,10-methylenetetrahydromethanopterin reductase: LQF12_00805.
  Acetate <=> Acetyl-CoA. ATP + Acetate + CoA <=> AMP + Diphosphate + Acetyl-CoA (R00235, EC 6.2.1.1). Catalysed by acetyl-CoA synthetase: acs (LQF12_01960).
  10-Formyltetrahydrofolate <=> 5,10-Methenyltetrahydrofolate. 5,10-Methenyltetrahydrofolate + H2O <=> 10-Formyltetrahydrofolate + H+ (R01655, EC 3.5.4.9). Catalysed by methylenetetrahydrofolate dehydrogenase (NADP+) / methenyltetrahydrofolate cyclohydrolase: LQF12_04575.
  5,10-Methenyltetrahydrofolate <=> 5,10-Methylenetetrahydrofolate. 5,10-Methylenetetrahydrofolate + NADP+ <=> 5,10-Methenyltetrahydrofolate + NADPH (R01220, EC 1.5.1.5). Catalysed by methylenetetrahydrofolate dehydrogenase (NADP+) / methenyltetrahydrofolate cyclohydrolase: LQF12_04575.
  5,10-Methylenetetrahydrofolate <=> 5-Methyltetrahydrofolate. 5-Methyltetrahydrofolate + NAD+ <=> 5,10-Methylenetetrahydrofolate + NADH + H+ (R07168, EC 1.5.1.54). Catalysed by methylenetetrahydrofolate reductase (NADH): LQF12_01265.
  Coenzyme F420-0 <=> Coenzyme F420-1. Coenzyme F420-0 + GTP + L-Glutamate <=> Coenzyme F420-1 + GDP + Orthophosphate (R09399, EC 6.3.2.31). Catalysed by dehydro coenzyme F420 reductase / coenzyme F420-0:L-glutamate ligase / coenzyme F420-1:gamma-L-glutamate ligase: cofE (LQF12_05810).
  Coenzyme F420-1 <=> Coenzyme F420. Coenzyme F420-1 + GTP + L-Glutamate <=> Coenzyme F420 + GDP + Orthophosphate (R09400, EC 6.3.2.34). Catalysed by dehydro coenzyme F420 reductase / coenzyme F420-0:L-glutamate ligase / coenzyme F420-1:gamma-L-glutamate ligase: cofE.
  Maleic acid <=> Fumarate (R01087, EC 5.2.1.1). Catalysed by maleate isomerase: LQF12_12210.
  (2R)-3-Sulfolactate <=> 3-Sulfopyruvate. (2R)-3-Sulfolactate + NAD+ <=> 3-Sulfopyruvate + NADH + H+ (R07136, EC 1.1.1.37). Catalysed by malate dehydrogenase: LQF12_04545.
  D-Galactonate <=> 2-Dehydro-3-deoxy-D-galactonate. D-Galactonate <=> 2-Dehydro-3-deoxy-D-galactonate + H2O (R03033, EC 4.2.1.6). Catalysed by galactonate dehydratase: dgoD (LQF12_16055).
  L-Ribulose 5-phosphate <=> D-Xylulose 5-phosphate (R05850, EC 5.1.3.4). Catalysed by L-ribulose-5-phosphate 4-epimerase: LQF12_13920.
  D-Galacturonate <=> D-Tagaturonate (R01983, EC 5.3.1.12). Catalysed by glucuronate isomerase: uxaC (LQF12_09570).
  3-Oxopropanoate <=> Acetyl-CoA. 3-Oxopropanoate + CoA + NAD+ <=> Acetyl-CoA + CO2 + NADH + H+ (R00705, EC 1.2.1.18, 1.2.1.27). Catalysed by malonate-semialdehyde dehydrogenase (acetylating) / methylmalonate-semialdehyde dehydrogenase: LQF12_05965.
  3-Oxopropanoate <=> Acetyl-CoA. 3-Oxopropanoate + CoA + NADP+ <=> Acetyl-CoA + CO2 + NADPH + H+ (R00706, EC 1.2.1.18). Catalysed by malonate-semialdehyde dehydrogenase (acetylating) / methylmalonate-semialdehyde dehydrogenase: LQF12_05965.
  D-Fructose 6-phosphate <=> D-Fructose 1,6-bisphosphate. ATP + D-Fructose 6-phosphate <=> ADP + D-Fructose 1,6-bisphosphate (R00756, EC 2.7.1.11). Catalysed by ATP-dependent phosphofructokinase / diphosphate-dependent phosphofructokinase: LQF12_09280.
  Acetaldehyde <=> Acetate. Acetaldehyde + NAD+ + H2O <=> Acetate + NADH + H+ (R00710, EC 1.2.1.3). Catalysed by aldehyde dehydrogenase (NAD+): LQF12_04710.
  Pyruvate <=> Phosphoenolpyruvate. ATP + Pyruvate <=> ADP + Phosphoenolpyruvate (R00200, EC 2.7.1.40). Catalysed by pyruvate kinase: pyk (LQF12_07495).
  Dehydro coenzyme F420-0 <=> Coenzyme F420-0. Coenzyme F420-0 + FMN <=> Dehydro coenzyme F420-0 + Reduced FMN (R12720, EC 1.3.8.17). Catalysed by dehydro coenzyme F420 reductase / coenzyme F420-0:L-glutamate ligase / coenzyme F420-1:gamma-L-glutamate ligase: cofE.
  Pyruvate <=> Acetyl-CoA. Pyruvate + CoA + NAD+ <=> Acetyl-CoA + CO2 + NADH + H+ (R00209, EC 1.2.1.104). Catalysed by pyruvate dehydrogenase E1 component: aceE (LQF12_09200); dihydrolipoyl dehydrogenase: lpdA (LQF12_08955), lpdA (LQF12_15855); pyruvate dehydrogenase E2 component (dihydrolipoyllysine-residue acetyltransferase): sucB (LQF12_08960).
  Pyruvate + Succinate semialdehyde <=> 2,4-Dihydroxyhept-2-enedioate. Succinate semialdehyde + Pyruvate <=> 2,4-Dihydroxyhept-2-enedioate (R01647, EC 4.1.2.52). Catalysed by 4-hydroxy-2-oxoheptanedioate aldolase: LQF12_04000.
  Succinate semialdehyde <=> Succinate. Succinate semialdehyde + NAD+ + H2O <=> Succinate + NADH + H+ (R00713, EC 1.2.1.16). Catalysed by succinate-semialdehyde dehydrogenase / glutarate-semialdehyde dehydrogenase: LQF12_12235.
